Pathway: Biosynthesis of nucleotide sugars - Elusimicrobium minutum
KEGG pathway emi01250
Organism: Elusimicrobium minutum (Prokaryotes > Bacteria > Elusimicrobiota > Elusimicrobium)
Projected from a reference pathway through KEGG orthologs, so not all of it need apply to this organism.
Class: Pathway map

## UDP-MurNAc biosynthesis, Fru-6P => UDP-MurNAc (module M00995, complete in this genome)
Step 1: D-Fructose 6-phosphate => D-Glucosamine 6-phosphate. L-Glutamine + D-Fructose 6-phosphate <=> L-Glutamate + D-Glucosamine 6-phosphate (R00768, EC 2.6.1.16). Catalysed by glutamine---fructose-6-phosphate transaminase (isomerizing): Emin_1319.
Step 2: D-Glucosamine 6-phosphate => alpha-D-Glucosamine 1-phosphate. alpha-D-Glucosamine 1-phosphate <=> D-Glucosamine 6-phosphate (R02060, EC 5.4.2.10). Catalysed by phosphoglucosamine mutase: Emin_1321.
Step 3: alpha-D-Glucosamine 1-phosphate => N-Acetyl-alpha-D-glucosamine 1-phosphate. Acetyl-CoA + alpha-D-Glucosamine 1-phosphate <=> CoA + N-Acetyl-alpha-D-glucosamine 1-phosphate (R05332, EC 2.3.1.157). Catalysed by bifunctional UDP-N-acetylglucosamine pyrophosphorylase / glucosamine-1-phosphate N-acetyltransferase: Emin_1293.
Step 4: N-Acetyl-alpha-D-glucosamine 1-phosphate => UDP-N-acetyl-alpha-D-glucosamine. UTP + N-Acetyl-alpha-D-glucosamine 1-phosphate <=> Diphosphate + UDP-N-acetyl-alpha-D-glucosamine (R00416, EC 2.7.7.23). Catalysed by bifunctional UDP-N-acetylglucosamine pyrophosphorylase / glucosamine-1-phosphate N-acetyltransferase: Emin_1293.
Step 5: UDP-N-acetyl-alpha-D-glucosamine => UDP-N-acetyl-3-(1-carboxyvinyl)-D-glucosamine. Phosphoenolpyruvate + UDP-N-acetyl-alpha-D-glucosamine <=> UDP-N-acetyl-3-(1-carboxyvinyl)-D-glucosamine + Orthophosphate (R00660, EC 2.5.1.7). Catalysed by UDP-N-acetylglucosamine 1-carboxyvinyltransferase: Emin_1093.
Step 6: UDP-N-acetyl-3-(1-carboxyvinyl)-D-glucosamine => UDP-N-acetylmuramate. UDP-N-acetylmuramate + NAD+ <=> UDP-N-acetyl-3-(1-carboxyvinyl)-D-glucosamine + NADH + H+ (R03191, EC 1.3.1.98). Catalysed by UDP-N-acetylmuramate dehydrogenase: Emin_1271. Alternatively: UDP-N-acetylmuramate + NADP+ <=> UDP-N-acetyl-3-(1-carboxyvinyl)-D-glucosamine + NADPH + H+ (R03192, EC 1.3.1.98). Catalysed by UDP-N-acetylmuramate dehydrogenase: Emin_1271.

## ADP-LDmanHep biosynthesis, sedoheptulose-7P => ADP-LDmanHep (module M00064, complete in this genome)
Step 1: Sedoheptulose 7-phosphate <=> D-glycero-beta-D-manno-Heptose 7-phosphate (R05645, EC 5.3.1.28). Catalysed by D-sedoheptulose 7-phosphate isomerase: Emin_1118.
Step 2: D-glycero-beta-D-manno-Heptose 7-phosphate => D-glycero-beta-D-manno-Heptose 1,7-bisphosphate. ATP + D-glycero-beta-D-manno-Heptose 7-phosphate <=> ADP + D-glycero-beta-D-manno-Heptose 1,7-bisphosphate (R05646, EC 2.7.1.167). Catalysed by D-glycero-beta-D-manno-heptose-7-phosphate kinase: Emin_0902.
Step 3: D-glycero-beta-D-manno-Heptose 1,7-bisphosphate => D-glycero-beta-D-manno-Heptose 1-phosphate. D-glycero-beta-D-manno-Heptose 1,7-bisphosphate + H2O <=> D-glycero-beta-D-manno-Heptose 1-phosphate + Orthophosphate (R05647, EC 3.1.3.82). Catalysed by D-glycero-D-manno-heptose 1,7-bisphosphate phosphatase: Emin_0900.
Step 4: D-glycero-beta-D-manno-Heptose 1-phosphate => ADP-D-glycero-beta-D-manno-heptose. ATP + D-glycero-beta-D-manno-Heptose 1-phosphate <=> Diphosphate + ADP-D-glycero-beta-D-manno-heptose (R05644, EC 2.7.7.70). Catalysed by D-glycero-beta-D-manno-heptose 1-phosphate adenylyltransferase: Emin_1184.
Step 5: ADP-D-glycero-beta-D-manno-heptose <=> ADP-L-glycero-beta-D-manno-heptose (R05176, EC 5.1.3.20). Catalysed by ADP-L-glycero-D-manno-heptose 6-epimerase: Emin_1520.

## CMP-KDO biosynthesis, ribulose-5P => CMP-KDO (module M00063, complete in this genome)
Step 1: D-Ribulose 5-phosphate => D-Arabinose 5-phosphate. D-Arabinose 5-phosphate <=> D-Ribulose 5-phosphate (R01530, EC 5.3.1.13). Catalysed by arabinose-5-phosphate isomerase: Emin_0591.
Step 2: D-Arabinose 5-phosphate => 3-Deoxy-D-manno-octulosonate 8-phosphate. 3-Deoxy-D-manno-octulosonate 8-phosphate + Orthophosphate <=> Phosphoenolpyruvate + D-Arabinose 5-phosphate + H2O (R03254, EC 2.5.1.55). Catalysed by 2-dehydro-3-deoxyphosphooctonate aldolase (KDO 8-P synthase): Emin_0593.
Step 3: 3-Deoxy-D-manno-octulosonate 8-phosphate => 3-Deoxy-D-manno-octulosonate. 3-Deoxy-D-manno-octulosonate 8-phosphate + H2O <=> 3-Deoxy-D-manno-octulosonate + Orthophosphate (R03350, EC 3.1.3.45). Catalysed by 3-deoxy-D-manno-octulosonate 8-phosphate phosphatase (KDO 8-P phosphatase): Emin_1462, Emin_1500.
Step 4: 3-Deoxy-D-manno-octulosonate => CMP-3-deoxy-D-manno-octulosonate. CTP + 3-Deoxy-D-manno-octulosonate <=> Diphosphate + CMP-3-deoxy-D-manno-octulosonate (R03351, EC 2.7.7.38). Catalysed by 3-deoxy-manno-octulosonate cytidylyltransferase (CMP-KDO synthetase): Emin_0903.

## UDP-Gal biosynthesis, Gal => UDP-Gal (module M00554, complete in this genome)
Step 1: alpha-D-Galactose => alpha-D-Galactose 1-phosphate. ATP + alpha-D-Galactose <=> ADP + alpha-D-Galactose 1-phosphate (R01092, EC 2.7.1.6). Catalysed by galactokinase: Emin_0609.
Step 2: alpha-D-Galactose 1-phosphate => UDP-alpha-D-galactose. UDP-glucose + alpha-D-Galactose 1-phosphate <=> D-Glucose 1-phosphate + UDP-alpha-D-galactose (R00955, EC 2.7.7.12). Catalysed by UDPglucose--hexose-1-phosphate uridylyltransferase: Emin_0607.

## dTDP-L-Rha biosynthesis, Glc-1P => dTDP-L-Rha (module M00793, partly present)
Step 1: D-Glucose 1-phosphate => dTDP-glucose. dTTP + D-Glucose 1-phosphate <=> Diphosphate + dTDP-glucose (R02328, EC 2.7.7.24). Catalysed by glucose-1-phosphate thymidylyltransferase: Emin_0865.
Step 2: dTDP-glucose => dTDP-4-oxo-6-deoxy-D-glucose. dTDP-glucose <=> dTDP-4-oxo-6-deoxy-D-glucose + H2O (R06513, EC 4.2.1.46). Catalysed by dTDP-glucose 4,6-dehydratase: Emin_0861.
Step 3: dTDP-4-oxo-6-deoxy-D-glucose <=> dTDP-4-dehydro-beta-L-rhamnose (R06514, EC 5.1.3.13). Catalysed by dTDP-4-dehydrorhamnose 3,5-epimerase: Emin_0864.
Step 4: dTDP-4-dehydro-beta-L-rhamnose => dTDP-L-rhamnose. Reaction R02777. No gene is listed for this step.

## UDP-Glc biosynthesis, Glc => UDP-Glc (module M00549, partly present)
Step 1: alpha-D-Glucose => alpha-D-Glucose 6-phosphate. ATP + alpha-D-Glucose <=> ADP + alpha-D-Glucose 6-phosphate (R01786, EC 2.7.1.2). Catalysed by glucokinase: Emin_0160.
Step 2: alpha-D-Glucose 6-phosphate => D-Glucose 1-phosphate. D-Glucose 1-phosphate <=> alpha-D-Glucose 6-phosphate (R00959, EC 5.4.2.2). Catalysed by phosphoglucomutase: Emin_1269.
Step 3: D-Glucose 1-phosphate => UDP-glucose. Reaction R00289. No gene is listed for this step.

## GDP-DDmanHep biosynthesis, sedoheptulose-7P => GDP-DDmanHep (module M01028, partly present)
Step 1: Sedoheptulose 7-phosphate <=> D-glycero-alpha-D-manno-Heptose 7-phosphate (R09769, EC 5.3.1.28). Catalysed by D-sedoheptulose 7-phosphate isomerase: Emin_1118.
Step 2: D-glycero-alpha-D-manno-Heptose 7-phosphate => D-glycero-alpha-D-manno-Heptose 1,7-bisphosphate. Reaction R09770. No gene is listed for this step.
Step 3: D-glycero-alpha-D-manno-Heptose 1,7-bisphosphate => D-glycero-alpha-D-manno-Heptose 1-phosphate. D-glycero-alpha-D-manno-Heptose 1,7-bisphosphate + H2O <=> D-glycero-alpha-D-manno-Heptose 1-phosphate + Orthophosphate (R09771, EC 3.1.3.83). Catalysed by D-glycero-D-manno-heptose 1,7-bisphosphate phosphatase: Emin_0900.
Step 4: D-glycero-alpha-D-manno-Heptose 1-phosphate => GDP-D-glycero-alpha-D-manno-heptose. Reaction R09772. No gene is listed for this step.

## Further reactions
  1,6-Anhydro-N-acetyl-beta-muramate => N-Acetylmuramic acid 6-phosphate. ATP + 1,6-Anhydro-N-acetyl-beta-muramate + H2O <=> ADP + N-Acetylmuramic acid 6-phosphate (R12755, EC 2.7.1.170). Catalysed by anhydro-N-acetylmuramic acid kinase: Emin_1530.
  UDP-glucose <=> UDP-alpha-D-galactose (R00291, EC 5.1.3.2). Catalysed by UDP-glucose 4-epimerase: Emin_0608, Emin_1040.
  D-Glucose 1-phosphate => ADP-glucose. ATP + D-Glucose 1-phosphate <=> Diphosphate + ADP-glucose (R00948, EC 2.7.7.27). Catalysed by glucose-1-phosphate adenylyltransferase: Emin_0063.
  alpha-D-Glucose 6-phosphate <=> D-Fructose 6-phosphate (R13199, EC 5.3.1.9). Catalysed by glucose-6-phosphate isomerase: Emin_1116.
  D-Fructose => D-Fructose 6-phosphate. ATP + D-Fructose <=> ADP + D-Fructose 6-phosphate (R00760, EC 2.7.1.4). Catalysed by fructokinase: Emin_0367.

## Modules complete in this genome
  CMP-KDO biosynthesis, ribulose-5P => CMP-KDO (M00063)
  ADP-LDmanHep biosynthesis, sedoheptulose-7P => ADP-LDmanHep (M00064)
  UDP-Gal biosynthesis, Gal => UDP-Gal (M00554)
  UDP-GlcNAc biosynthesis, prokaryotes, Fru-6P => UDP-GlcNAc (M00909)
  UDP-MurNAc biosynthesis, Fru-6P => UDP-MurNAc (M00995)
